# PRPP Biosynthesis (SMP0426273)

Organism: Cloacibacillus evryensis DSM 19522
Category: Metabolite Pathway / Metabolic
Propagated by homology from SMP0000926

## Description
The biosynthesis of phosphoribosyl pyrophosphate begins as a product of the pentose phosphate and D-ribose 5-phosphate interaction. When catalyzed with a phosphopentomutase, the product is a ribose 1-phosphate. Ribose 1-phosphate can interact spontaneously with ATP resulting in a release of hydrogen ion, ADP and a ribose 1,5-biphosphate. Ribose 1,5-biphosphate is then phosphorylated through a ribose 1,5-bisphosphokinase resulting in the release of ADP and phosphoribosyl pyrophosphate. Phosphoribosyl pyrophosphate will then participate in the purine nucleotides de novo biosynthesis pathway. Alternatively pentose phosphate and D-ribose 5-phosphate's interaction can be phosphorylated through an ATP driven ribose-phosphate diphosphokinase resulting in a release of a hydrogen ion, an AMP and a phosphoribosyl pyrophosphate which will again participate in the purine nucleotides de novo biosynthesis pathway.